One subsystem of output_pathwaytools_CFT073 (PaulineGHG/aucomana), a genome-scale metabolic model of an organism or community that the file does not name: 8 reactions and 12 genes.

reaction | equation | compartment | EC | gene rule | PMID
Enolase | 2-phospho-D-glycerate <-> H2O + phosphoenolpyruvate | cytosol | - | c3344 | -
Phosphoenolpyruvate carboxylase | phosphoenolpyruvate + hydrogencarbonate -> phosphate + oxaloacetate | cytosol | - | c4915 | -
Pyruvate kinase I | H+ + phosphoenolpyruvate + ADP -> pyruvate + ATP | cytosol | - | (c2071) or (c2268) | -
Phosphoenolpyruvate synthase | H2O + ATP + pyruvate <-> 2 H+ + phosphate + phosphoenolpyruvate + AMP | cytosol | - | c2098 | -
Probable phosphoglycerate mutase 2 | 2-phospho-D-glycerate <-> 3-phospho-D-glycerate | cytosol | - | (c4438) or (c5482) or (c0831) | -
Fructose-bisphosphate aldolase class II | β-D-fructose 1,6-bisphosphate <-> glycerone phosphate + D-glyceraldehyde 3-phosphate | cytosol | - | (c3503) or (c2623) | -
Triosephosphate isomerase | D-glyceraldehyde 3-phosphate <-> glycerone phosphate | cytosol | - | c4871 | -
Glucose-6-phosphate isomerase | D-glucopyranose 6-phosphate <-> β-D-fructofuranose 6-phosphate | cytosol | - | c4991 | -

Subsystem: gluconeogenesis II (Methanobacterium thermoautotrophicum)